Glycerophospholipid metabolism in Escherichia coli O104 H4 str LB226692 (part 2 of 2)
Subsystem of AGORA2 Escherichia coli O104 H4 str LB226692, a genome-scale metabolic model of Escherichia coli O104 H4 str LB226692, version 2.01. It holds 190 reactions and 33 genes.

97. anteisoheptadecanoyl-phosphatidate cytidylyltransferase (DASYNAI17), EC 2.7.7.41
   CTP + proton + 1,2-dianteisoheptadecanoyl-sn-glycerol 3-phosphate (14-methyl-hexadecanoyl, anteiso-C17) → CDP-1,2-dianteisoheptadecanoylglycerol (14-methyl-hexadecanoyl, anteiso-C17) + Diphosphate  (cytosol)
   Genes: Escherichia_coli_O104_H4_str_LB226692__.RAST.CDS.4236 or Escherichia_coli_O104_H4_str_LB226692__.RAST.CDS.473 or Escherichia_coli_O104_H4_str_LB226692__.RAST.CDS.472

98. anteisoheptadecanoyl-CDPdiacylglycerolsn-glycerol-3-phosphate 3-phosphatidyltransferase (PGSAAI17), EC 2.7.8.5
   CDP-1,2-dianteisoheptadecanoylglycerol (14-methyl-hexadecanoyl, anteiso-C17) + Glycerol 3-phosphate → CMP + proton + Phosphatidylglycerophosphate (14-methyl-hexadecanoyl, anteiso-C17)  (cytosol)
   Genes: Escherichia_coli_O104_H4_str_LB226692__.RAST.CDS.4237 or Escherichia_coli_O104_H4_str_LB226692__.RAST.CDS.3541

99. anteisoheptadecanoyl-Phosphatidylglycerophosphate phosphohydrolase (PGPPAI17), EC 3.1.3.27
   Water + Phosphatidylglycerophosphate (14-methyl-hexadecanoyl, anteiso-C17) → Phosphatidylglycerol (14-methyl-hexadecanoyl, anteiso-C17) + hydrogenphosphate  (cytosol)
   Genes: Escherichia_coli_O104_H4_str_LB226692__.RAST.CDS.202 or (Escherichia_coli_O104_H4_str_LB226692__.RAST.CDS.4340 or Escherichia_coli_O104_H4_str_LB226692__.RAST.CDS.4338)

100. anteisoheptadecanoyl-CDPdiacylglycerol-serine O-phosphatidyltransferase (PSSAAI17), EC 2.7.8.8
   CDP-1,2-dianteisoheptadecanoylglycerol (14-methyl-hexadecanoyl, anteiso-C17) + L-serine → CMP + proton + Phosphatidylserine (14-methyl-hexadecanoyl, anteiso-C17)  (cytosol)
   Genes: Escherichia_coli_O104_H4_str_LB226692__.RAST.CDS.2808

101. anteisoheptadecanoyl-phosphatidylserine decarboxylase (PSDAI17), EC 4.1.1.65
   proton + Phosphatidylserine (14-methyl-hexadecanoyl, anteiso-C17) → Carbon dioxide + Phosphatidylethanolamine (14-methyl-hexadecanoyl, anteiso-C17)  (cytosol)
   Genes: Escherichia_coli_O104_H4_str_LB226692__.RAST.CDS.923

102. isotetradecanoyl-glycerol-3-phosphate O-acyltransferase (G3PATI14), EC 2.3.1.15
   Glycerol 3-phosphate + proton + fa1coa,Iso-C14:0 CoA Isotetradecanoyl-CoA → 1-isotetradecanoyl-sn-glycerol 3-phosphate (12-methyl-tridecanoyl, iso-C14) + Coenzyme A  (cytosol)
   Genes: Escherichia_coli_O104_H4_str_LB226692__.RAST.CDS.1095 or (Escherichia_coli_O104_H4_str_LB226692__.RAST.CDS.4582 and Escherichia_coli_O104_H4_str_LB226692__.RAST.CDS.2209)

103. isotetradecanoyl-1-acylglycerol-3-phosphate O-acyltransferase (ACOAAGPATI14), EC 2.3.1.51
   1-isotetradecanoyl-sn-glycerol 3-phosphate (12-methyl-tridecanoyl, iso-C14) + fa1coa,Iso-C14:0 CoA Isotetradecanoyl-CoA → Coenzyme A + proton + 1,2-diisotetradecanoyl-sn-glycerol 3-phosphate (12-methyl-tridecanoyl, iso-C14)  (cytosol)
   Genes: Escherichia_coli_O104_H4_str_LB226692__.RAST.CDS.2248

104. isotetradecanoyl-phosphatidate cytidylyltransferase (DASYNI14), EC 2.7.7.41
   CTP + proton + 1,2-diisotetradecanoyl-sn-glycerol 3-phosphate (12-methyl-tridecanoyl, iso-C14) → CDP-1,2-diisotetradecanoylglycerol (12-methyl-tridecanoyl, iso-C14) + Diphosphate  (cytosol)
   Genes: Escherichia_coli_O104_H4_str_LB226692__.RAST.CDS.473 or Escherichia_coli_O104_H4_str_LB226692__.RAST.CDS.472 or Escherichia_coli_O104_H4_str_LB226692__.RAST.CDS.4236

105. isotetradecanoyl-CDPdiacylglycerolsn-glycerol-3-phosphate 3-phosphatidyltransferase (PGSAI14), EC 2.7.8.5
   CDP-1,2-diisotetradecanoylglycerol (12-methyl-tridecanoyl, iso-C14) + Glycerol 3-phosphate → CMP + proton + Phosphatidylglycerophosphate (12-methyltridecanoyl, iso-C14)  (cytosol)
   Genes: Escherichia_coli_O104_H4_str_LB226692__.RAST.CDS.3541 or Escherichia_coli_O104_H4_str_LB226692__.RAST.CDS.4237

106. isotetradecanoyl-Phosphatidylglycerophosphate phosphohydrolase (PGPPI14), EC 3.1.3.27
   Water + Phosphatidylglycerophosphate (12-methyltridecanoyl, iso-C14) → Phosphatidylglycerol (12-methyltridecanoyl, iso-C14) + hydrogenphosphate  (cytosol)
   Genes: Escherichia_coli_O104_H4_str_LB226692__.RAST.CDS.202 or (Escherichia_coli_O104_H4_str_LB226692__.RAST.CDS.4340 or Escherichia_coli_O104_H4_str_LB226692__.RAST.CDS.4338)

107. isotetradecanoyl-CDPdiacylglycerol-serine O-phosphatidyltransferase (PSSAI14), EC 2.7.8.8
   CDP-1,2-diisotetradecanoylglycerol (12-methyl-tridecanoyl, iso-C14) + L-serine → CMP + proton + Phosphatidylserine (12-methyl-tridecanoyl, iso-C14)  (cytosol)
   Genes: Escherichia_coli_O104_H4_str_LB226692__.RAST.CDS.2808

108. isotetradecanoyl-phosphatidylserine decarboxylase (PSDI14), EC 4.1.1.65
   proton + Phosphatidylserine (12-methyl-tridecanoyl, iso-C14) → Carbon dioxide + Phosphatidylethanolamine (12-methyl-tridecanoyl, iso-C14)  (cytosol)
   Genes: Escherichia_coli_O104_H4_str_LB226692__.RAST.CDS.923

109. isopentadecanoyl-glycerol-3-phosphate O-acyltransferase (G3PATI15), EC 2.3.1.15
   Glycerol 3-phosphate + proton + fa3coa,Iso-C15:0 CoA Isopentadecanoyl-CoA → 1-isopentadecanoyl-sn-glycerol 3-phosphate (13-methyl-tetradecanoyl, iso-C15) + Coenzyme A  (cytosol)
   Genes: Escherichia_coli_O104_H4_str_LB226692__.RAST.CDS.1095 or (Escherichia_coli_O104_H4_str_LB226692__.RAST.CDS.2209 and Escherichia_coli_O104_H4_str_LB226692__.RAST.CDS.4582)

110. isopentadecanoyl-1-acylglycerol-3-phosphate O-acyltransferase (ACOAAGPATI15), EC 2.3.1.51
   1-isopentadecanoyl-sn-glycerol 3-phosphate (13-methyl-tetradecanoyl, iso-C15) + fa3coa,Iso-C15:0 CoA Isopentadecanoyl-CoA → Coenzyme A + proton + 1,2-diisopentadecanoyl-sn-glycerol 3-phosphate (13-methyl-tetradecanoyl, iso-C15)  (cytosol)
   Genes: Escherichia_coli_O104_H4_str_LB226692__.RAST.CDS.2248

111. isopentadecanoyl-phosphatidate cytidylyltransferase (DASYNI15), EC 2.7.7.41
   CTP + proton + 1,2-diisopentadecanoyl-sn-glycerol 3-phosphate (13-methyl-tetradecanoyl, iso-C15) → CDP-1,2-diisopentadecanoylglycerol (13-methyl-tetradecanoyl, iso-C15) + Diphosphate  (cytosol)
   Genes: Escherichia_coli_O104_H4_str_LB226692__.RAST.CDS.472 or Escherichia_coli_O104_H4_str_LB226692__.RAST.CDS.473 or Escherichia_coli_O104_H4_str_LB226692__.RAST.CDS.4236

112. isopentadecanoyl-CDPdiacylglycerolsn-glycerol-3-phosphate 3-phosphatidyltransferase (PGSAI15), EC 2.7.8.5
   CDP-1,2-diisopentadecanoylglycerol (13-methyl-tetradecanoyl, iso-C15) + Glycerol 3-phosphate → CMP + proton + Phosphatidylglycerophosphate (13-methyltetradecanoyl, iso-C15)  (cytosol)
   Genes: Escherichia_coli_O104_H4_str_LB226692__.RAST.CDS.3541 or Escherichia_coli_O104_H4_str_LB226692__.RAST.CDS.4237

113. isopentadecanoyl-Phosphatidylglycerophosphate phosphohydrolase (PGPPI15), EC 3.1.3.27
   Water + Phosphatidylglycerophosphate (13-methyltetradecanoyl, iso-C15) → Phosphatidylglycerol (13-methyltetradecanoyl, iso-C15) + hydrogenphosphate  (cytosol)
   Genes: Escherichia_coli_O104_H4_str_LB226692__.RAST.CDS.202 or (Escherichia_coli_O104_H4_str_LB226692__.RAST.CDS.4340 or Escherichia_coli_O104_H4_str_LB226692__.RAST.CDS.4338)

114. isopentadecanoyl-CDPdiacylglycerol-serine O-phosphatidyltransferase (PSSAI15), EC 2.7.8.8
   CDP-1,2-diisopentadecanoylglycerol (13-methyl-tetradecanoyl, iso-C15) + L-serine → CMP + proton + Phosphatidylserine (13-methyl-tetradecanoyl, iso-C15)  (cytosol)
   Genes: Escherichia_coli_O104_H4_str_LB226692__.RAST.CDS.2808

115. isopentadecanoyl-phosphatidylserine decarboxylase (PSDI15), EC 4.1.1.65
   proton + Phosphatidylserine (13-methyl-tetradecanoyl, iso-C15) → Carbon dioxide + Phosphatidylethanolamine (13-methyl-tetradecanoyl, iso-C15)  (cytosol)
   Genes: Escherichia_coli_O104_H4_str_LB226692__.RAST.CDS.923

116. isohexadecanoyl-glycerol-3-phosphate O-acyltransferase (G3PATI16), EC 2.3.1.15
   Glycerol 3-phosphate + proton + fa6coa,Iso-C16:0 CoA Isohexadecanoyl-CoA → 1-isohexadecanoyl-sn-glycerol 3-phosphate (14-methyl-pentadecanoyl, iso-C16) + Coenzyme A  (cytosol)
   Genes: Escherichia_coli_O104_H4_str_LB226692__.RAST.CDS.1095 or (Escherichia_coli_O104_H4_str_LB226692__.RAST.CDS.4582 and Escherichia_coli_O104_H4_str_LB226692__.RAST.CDS.2209)

117. isohexadecanoyl-1-acylglycerol-3-phosphate O-acyltransferase (ACOAAGPATI16), EC 2.3.1.51
   1-isohexadecanoyl-sn-glycerol 3-phosphate (14-methyl-pentadecanoyl, iso-C16) + fa6coa,Iso-C16:0 CoA Isohexadecanoyl-CoA → Coenzyme A + proton + 1,2-diisohexadecanoyl-sn-glycerol 3-phosphate (14-methyl-pentadecanoyl, iso-C16)  (cytosol)
   Genes: Escherichia_coli_O104_H4_str_LB226692__.RAST.CDS.2248

118. isohexadecanoyl-phosphatidate cytidylyltransferase (DASYNI16), EC 2.7.7.41
   CTP + proton + 1,2-diisohexadecanoyl-sn-glycerol 3-phosphate (14-methyl-pentadecanoyl, iso-C16) → CDP-1,2-diisohexadecanoylglycerol (14-methyl-pentadecanoyl, iso-C16) + Diphosphate  (cytosol)
   Genes: Escherichia_coli_O104_H4_str_LB226692__.RAST.CDS.472 or Escherichia_coli_O104_H4_str_LB226692__.RAST.CDS.473 or Escherichia_coli_O104_H4_str_LB226692__.RAST.CDS.4236

119. isohexadecanoyl-CDPdiacylglycerolsn-glycerol-3-phosphate 3-phosphatidyltransferase (PGSAI16), EC 2.7.8.5
   CDP-1,2-diisohexadecanoylglycerol (14-methyl-pentadecanoyl, iso-C16) + Glycerol 3-phosphate → CMP + proton + Phosphatidylglycerophosphate (14-methylpentadecanoyl, iso-C16)  (cytosol)
   Genes: Escherichia_coli_O104_H4_str_LB226692__.RAST.CDS.3541 or Escherichia_coli_O104_H4_str_LB226692__.RAST.CDS.4237

120. isohexadecanoyl-Phosphatidylglycerophosphate phosphohydrolase (PGPPI16), EC 3.1.3.27
   Water + Phosphatidylglycerophosphate (14-methylpentadecanoyl, iso-C16) → Phosphatidylglycerol (14-methylpentadecanoyl, iso-C16) + hydrogenphosphate  (cytosol)
   Genes: Escherichia_coli_O104_H4_str_LB226692__.RAST.CDS.202 or (Escherichia_coli_O104_H4_str_LB226692__.RAST.CDS.4340 or Escherichia_coli_O104_H4_str_LB226692__.RAST.CDS.4338)

121. isohexadecanoyl-CDPdiacylglycerol-serine O-phosphatidyltransferase (PSSAI16), EC 2.7.8.8
   CDP-1,2-diisohexadecanoylglycerol (14-methyl-pentadecanoyl, iso-C16) + L-serine → CMP + proton + Phosphatidylserine (14-methyl-pentadecanoyl, iso-C16)  (cytosol)
   Genes: Escherichia_coli_O104_H4_str_LB226692__.RAST.CDS.2808

122. isohexadecanoyl-phosphatidylserine decarboxylase (PSDI16), EC 4.1.1.65
   proton + Phosphatidylserine (14-methyl-pentadecanoyl, iso-C16) → Carbon dioxide + Phosphatidylethanolamine (14-methyl-pentadecanoyl, iso-C16)  (cytosol)
   Genes: Escherichia_coli_O104_H4_str_LB226692__.RAST.CDS.923

123. isoheptadecanoyl-glycerol-3-phosphate O-acyltransferase (G3PATI17), EC 2.3.1.15
   Glycerol 3-phosphate + fa11coa, Iso-C17:0 CoA Isoheptadecanoyl-CoA → 1-isoheptadecanoyl-sn-glycerol 3-phosphate (15-methyl-hexadecanoyl, iso-C17) + Coenzyme A  (cytosol)
   Genes: Escherichia_coli_O104_H4_str_LB226692__.RAST.CDS.1095 or (Escherichia_coli_O104_H4_str_LB226692__.RAST.CDS.4582 and Escherichia_coli_O104_H4_str_LB226692__.RAST.CDS.2209)

124. isoheptadecanoyl-1-acylglycerol-3-phosphate O-acyltransferase (ACOAAGPATI17), EC 2.3.1.51
   1-isoheptadecanoyl-sn-glycerol 3-phosphate (15-methyl-hexadecanoyl, iso-C17) + fa11coa, Iso-C17:0 CoA Isoheptadecanoyl-CoA → Coenzyme A + 1,2-diisoheptadecanoyl-sn-glycerol 3-phosphate (15-methyl-hexadecanoyl, iso-C17)  (cytosol)
   Genes: Escherichia_coli_O104_H4_str_LB226692__.RAST.CDS.2248

125. isoheptadecanoyl-phosphatidate cytidylyltransferase (DASYNI17), EC 2.7.7.41
   CTP + proton + 1,2-diisoheptadecanoyl-sn-glycerol 3-phosphate (15-methyl-hexadecanoyl, iso-C17) → CDP-1,2-diisoheptadecanoylglycerol (15-methyl-hexadecanoyl, iso-C17) + Diphosphate  (cytosol)
   Genes: Escherichia_coli_O104_H4_str_LB226692__.RAST.CDS.4236 or Escherichia_coli_O104_H4_str_LB226692__.RAST.CDS.473 or Escherichia_coli_O104_H4_str_LB226692__.RAST.CDS.472

126. isoheptadecanoyl-CDPdiacylglycerolsn-glycerol-3-phosphate 3-phosphatidyltransferase (PGSAI17), EC 2.7.8.5
   CDP-1,2-diisoheptadecanoylglycerol (15-methyl-hexadecanoyl, iso-C17) + Glycerol 3-phosphate → CMP + proton + Phosphatidylglycerophosphate (15-methyl-hexadecanoyl, iso-C17)  (cytosol)
   Genes: Escherichia_coli_O104_H4_str_LB226692__.RAST.CDS.3541 or Escherichia_coli_O104_H4_str_LB226692__.RAST.CDS.4237

127. isoheptadecanoyl-Phosphatidylglycerophosphate phosphohydrolase (PGPPI17), EC 3.1.3.27
   Water + Phosphatidylglycerophosphate (15-methyl-hexadecanoyl, iso-C17) → Phosphatidylglycerol (15-methyl-hexadecanoyl, iso-C17) + hydrogenphosphate  (cytosol)
   Genes: Escherichia_coli_O104_H4_str_LB226692__.RAST.CDS.202 or (Escherichia_coli_O104_H4_str_LB226692__.RAST.CDS.4338 or Escherichia_coli_O104_H4_str_LB226692__.RAST.CDS.4340)

128. isoheptadecanoyl-CDPdiacylglycerol-serine O-phosphatidyltransferase (PSSAI17), EC 2.7.8.8
   CDP-1,2-diisoheptadecanoylglycerol (15-methyl-hexadecanoyl, iso-C17) + L-serine → CMP + proton + Phosphatidylserine (15-methyl-hexadecanoyl, iso-C17)  (cytosol)
   Genes: Escherichia_coli_O104_H4_str_LB226692__.RAST.CDS.2808

129. isoheptadecanoyl-phosphatidylserine decarboxylase (PSDI17), EC 4.1.1.65
   proton + Phosphatidylserine (15-methyl-hexadecanoyl, iso-C17) → Carbon dioxide + Phosphatidylethanolamine (15-methyl-hexadecanoyl, iso-C17)  (cytosol)
   Genes: Escherichia_coli_O104_H4_str_LB226692__.RAST.CDS.923

130. Glycerol-3-Phosphate Dehydrogenase (NAD) (G3PD1), EC 1.1.1.94
   Glycerol 3-phosphate + Nicotinamide adenine dinucleotide ⇌ Dihydroxyacetone phosphate + proton + Nicotinamide adenine dinucleotide - reduced  (cytosol)
   Genes: Escherichia_coli_O104_H4_str_LB226692__.RAST.CDS.1610

131. Alkaline Phosphatase (ALKP), EC 3.1.3.1
   Dihydroxyacetone phosphate + Water → glycerone + hydrogenphosphate  (cytosol)
   Genes: Escherichia_coli_O104_H4_str_LB226692__.RAST.CDS.239

132. glycerol-3-phosphate dehydrogenase (NADP) (G3PD2), EC 1.1.1.94
   Glycerol 3-phosphate + Nicotinamide adenine dinucleotide phosphate → Dihydroxyacetone phosphate + proton + Nicotinamide adenine dinucleotide phosphate - reduced  (cytosol)
   Genes: Escherichia_coli_O104_H4_str_LB226692__.RAST.CDS.1610

133. glycerol-3-phosphate dehydrogenase (ubiquinone-8) (G3PD5), EC 1.1.99.5
   Glycerol 3-phosphate + Ubiquinone-8 → Dihydroxyacetone phosphate + Ubiquinol-8  (cytosol)
   Genes: Escherichia_coli_O104_H4_str_LB226692__.RAST.CDS.1854 or (Escherichia_coli_O104_H4_str_LB226692__.RAST.CDS.3170 and Escherichia_coli_O104_H4_str_LB226692__.RAST.CDS.3171)

134. glycerol-3-phosphate dehydrogenase (menaquinone-8) (G3PD6), EC 1.1.99.5
   Glycerol 3-phosphate + Menaquinone 8 → Dihydroxyacetone phosphate + Menaquinol 8  (cytosol)
   Genes: Escherichia_coli_O104_H4_str_LB226692__.RAST.CDS.1854 or (Escherichia_coli_O104_H4_str_LB226692__.RAST.CDS.3171 and Escherichia_coli_O104_H4_str_LB226692__.RAST.CDS.3170)

135. glycerol-3-phosphate dehydrogenase (demethylmenaquinone-8) (G3PD7), EC 1.1.99.5
   2-Demethylmenaquinone 8 + Glycerol 3-phosphate → 2-Demethylmenaquinol 8 + Dihydroxyacetone phosphate  (cytosol)
   Genes: Escherichia_coli_O104_H4_str_LB226692__.RAST.CDS.1854 or (Escherichia_coli_O104_H4_str_LB226692__.RAST.CDS.3170 and Escherichia_coli_O104_H4_str_LB226692__.RAST.CDS.3171)

136. glycerol 3 phosphate dehydrogenase FAD irreversible (G3PD8i)
   Flavin adenine dinucleotide oxidized + Glycerol 3-phosphate → Dihydroxyacetone phosphate + Flavin adenine dinucleotide reduced  (cytosol)
   Genes: Escherichia_coli_O104_H4_str_LB226692__.RAST.CDS.3170 or Escherichia_coli_O104_H4_str_LB226692__.RAST.CDS.1854 or Escherichia_coli_O104_H4_str_LB226692__.RAST.CDS.3171

137. Phosphatidylserine syntase (n-C14:0) (PSSA140), EC 2.7.8.8
   CDP-1,2-ditetradecanoylglycerol + L-serine → CMP + proton + phosphatidylserine (ditetradecanoyl, n-C14:0)  (cytosol)
   Genes: Escherichia_coli_O104_H4_str_LB226692__.RAST.CDS.2808

138. Phosphatidylserine decarboxylase (n-C14:0) (PSD140), EC 4.1.1.65
   proton + phosphatidylserine (ditetradecanoyl, n-C14:0) → Carbon dioxide + phosphatidylethanolamine (ditetradecanoyl, n-C14:0)  (cytosol)
   Genes: Escherichia_coli_O104_H4_str_LB226692__.RAST.CDS.923

139. 6-carboxyhexanoate-CoA ligase (CHCOAL), EC 6.2.1.14
   ATP + Coenzyme A + Pimelate → AMP + Pimeloyl-CoA + Diphosphate  (cytosol)

140. diacylglycerol kinase (n-C12:0) (DAGK120), EC 2.7.1.107
   1,2-Diacyl-sn-glycerol (didodecanoyl, n-C12:0) + ATP → ADP + proton + 1,2-didodecanoyl-sn-glycerol 3-phosphate  (cytosol)
   Genes: Escherichia_coli_O104_H4_str_LB226692__.RAST.CDS.1094

141. diacylglycerol kinase (n-C14:0) (DAGK140), EC 2.7.1.107
   1,2-Diacyl-sn-glycerol (ditetradecanoyl, n-C14:0) + ATP → ADP + proton + 1,2-ditetradecanoyl-sn-glycerol 3-phosphate  (cytosol)
   Genes: Escherichia_coli_O104_H4_str_LB226692__.RAST.CDS.1094

142. diacylglycerol kinase (n-C14:1) (DAGK141), EC 2.7.1.107
   1,2-Diacyl-sn-glycerol (ditetradec-7-enoyl, n-C14:1) + ATP → ADP + proton + 1,2-ditetradec-7-enoyl-sn-glycerol 3-phosphate  (cytosol)
   Genes: Escherichia_coli_O104_H4_str_LB226692__.RAST.CDS.1094

143. diacylglycerol kinase (n-C16:0) (DAGK160), EC 2.7.1.107
   1,2-Diacyl-sn-glycerol (dihexadecanoyl, n-C16:0) + ATP → ADP + proton + 1,2-dihexadecanoyl-sn-glycerol 3-phosphate  (cytosol)
   Genes: Escherichia_coli_O104_H4_str_LB226692__.RAST.CDS.1094

144. diacylglycerol kinase (n-C16:1) (DAGK161), EC 2.7.1.107
   1,2-Diacyl-sn-glycerol (dihexadec-9-enoyl, n-C16:1) + ATP → ADP + proton + 1,2-dihexadec-9-enoyl-sn-glycerol 3-phosphate  (cytosol)
   Genes: Escherichia_coli_O104_H4_str_LB226692__.RAST.CDS.1094

145. diacylglycerol kinase (n-C18:0) (DAGK180), EC 2.7.1.107
   1,2-Diacyl-sn-glycerol (dioctadecanoyl, n-C18:0) + ATP → ADP + proton + 1,2-dioctadecanoyl-sn-glycerol 3-phosphate  (cytosol)
   Genes: Escherichia_coli_O104_H4_str_LB226692__.RAST.CDS.1094

146. diacylglycerol kinase (n-C18:1) (DAGK181), EC 2.7.1.107
   1,2-Diacyl-sn-glycerol (dioctadec-11-enoyl, n-C18:1) + ATP → ADP + proton + 1,2-dioctadec-11-enoyl-sn-glycerol 3-phosphate  (cytosol)
   Genes: Escherichia_coli_O104_H4_str_LB226692__.RAST.CDS.1094

147. Glycerophosphodiester Phosphodiesterase (Glycerophosphocholine) (GPDDA1), EC 3.1.4.2, 3.1.4.46
   sn-Glycero-3-phosphocholine + Water → Choline + Glycerol 3-phosphate + proton  (cytosol)
   Genes: Escherichia_coli_O104_H4_str_LB226692__.RAST.CDS.1830 or Escherichia_coli_O104_H4_str_LB226692__.RAST.CDS.3173

148. anteisoheptadecanoyl-Diacylglycerol kinase (IAHDGK), EC 2.7.1.107
   1,2-Dianteisoheptadecanoyl-sn-glycerol + ATP → ADP + proton + 1,2-dianteisoheptadecanoyl-sn-glycerol 3-phosphate (14-methyl-hexadecanoyl, anteiso-C17)  (cytosol)
   Genes: Escherichia_coli_O104_H4_str_LB226692__.RAST.CDS.1094

149. anteisopentadecanoyl-Diacylglycerol kinase (IAPDGK), EC 2.7.1.107
   1,2-Dianteisopentadecanoyl-sn-glycerol + ATP → ADP + proton + 1,2-dianteisopentadecanoyl-sn-glycerol 3-phosphate (12-methyl-tetradecanoyl, anteiso-C15)  (cytosol)
   Genes: Escherichia_coli_O104_H4_str_LB226692__.RAST.CDS.1094

150. isoheptadecanoyl-Diacylglycerol kinase (IHDGK), EC 2.7.1.107
   1,2-Diisoheptadecanoyl-sn-glycerol + ATP → ADP + proton + 1,2-diisoheptadecanoyl-sn-glycerol 3-phosphate (15-methyl-hexadecanoyl, iso-C17)  (cytosol)
   Genes: Escherichia_coli_O104_H4_str_LB226692__.RAST.CDS.1094

151. isohexadecanoyl-Diacylglycerol kinase (IHXDGK), EC 2.7.1.107
   1,2-Diisohexadecanoyl-sn-glycerol + ATP → ADP + proton + 1,2-diisohexadecanoyl-sn-glycerol 3-phosphate (14-methyl-pentadecanoyl, iso-C16)  (cytosol)
   Genes: Escherichia_coli_O104_H4_str_LB226692__.RAST.CDS.1094

152. isopentadecanoyl-Diacylglycerol kinase (IPDGK), EC 2.7.1.107
   1,2-Diisopentadecanoyl-sn-glycerol + ATP → ADP + proton + 1,2-diisopentadecanoyl-sn-glycerol 3-phosphate (13-methyl-tetradecanoyl, iso-C15)  (cytosol)
   Genes: Escherichia_coli_O104_H4_str_LB226692__.RAST.CDS.1094

153. isotetradecanoyl-Diacylglycerol kinase (ITDGK), EC 2.7.1.107
   1,2-Diisotetradecanoyl-sn-glycerol + ATP → ADP + proton + 1,2-diisotetradecanoyl-sn-glycerol 3-phosphate (12-methyl-tridecanoyl, iso-C14)  (cytosol)
   Genes: Escherichia_coli_O104_H4_str_LB226692__.RAST.CDS.1094

154. Lysophospholipase L1 (2-acylglycerophosphoethanolamine, n-C12:0) (LPLIPAL1E120), EC 3.1.1.5
   1-Acyl-sn-glycero-3-phosphoethanolamine (n-C12:0) + Water → laurate + sn-Glycero-3-phosphoethanolamine + proton  (cytosol)
   Genes: Escherichia_coli_O104_H4_str_LB226692__.RAST.CDS.1321

155. Glycerophosphodiester phosphodiesterase (Glycerophosphoethanolamine) (GPDDA2), EC 3.1.4.46
   sn-Glycero-3-phosphoethanolamine + Water → Ethanolamine + Glycerol 3-phosphate + proton  (cytosol)
   Genes: Escherichia_coli_O104_H4_str_LB226692__.RAST.CDS.1830 or Escherichia_coli_O104_H4_str_LB226692__.RAST.CDS.3173

156. Lysophospholipase L1 (2-acylglycerophosphoethanolamine, n-C14:0) (LPLIPAL1E140), EC 3.1.1.5
   1-Acyl-sn-glycero-3-phosphoethanolamine (n-C14:0) + Water → sn-Glycero-3-phosphoethanolamine + proton + tetradecanoate (n-C14:0)  (cytosol)
   Genes: Escherichia_coli_O104_H4_str_LB226692__.RAST.CDS.1321

157. Lysophospholipase L1 (2-acylglycerophosphoethanolamine, n-C14:1) (LPLIPAL1E141), EC 3.1.1.5
   1-Acyl-sn-glycero-3-phosphoethanolamine (n-C14:1) + Water → sn-Glycero-3-phosphoethanolamine + proton + tetradecenoate (n-C14:1)  (cytosol)
   Genes: Escherichia_coli_O104_H4_str_LB226692__.RAST.CDS.1321

158. Lysophospholipase L1 (2-acylglycerophosphoethanolamine, n-C16:0) (LPLIPAL1E160), EC 3.1.1.5
   1-Acyl-sn-glycero-3-phosphoethanolamine (n-C16:0) + Water → sn-Glycero-3-phosphoethanolamine + proton + Hexadecanoate (n-C16:0)  (cytosol)
   Genes: Escherichia_coli_O104_H4_str_LB226692__.RAST.CDS.1321

159. Lysophospholipase L1 (2-acylglycerophosphoethanolamine, n-C16:1) (LPLIPAL1E161), EC 3.1.1.5
   1-Acyl-sn-glycero-3-phosphoethanolamine (n-C16:1) + Water → sn-Glycero-3-phosphoethanolamine + proton + Hexadecenoate (n-C16:1)  (cytosol)
   Genes: Escherichia_coli_O104_H4_str_LB226692__.RAST.CDS.1321

160. Lysophospholipase L1 (2-acylglycerophosphoethanolamine, n-C18:0) (LPLIPAL1E180), EC 3.1.1.5
   1-Acyl-sn-glycero-3-phosphoethanolamine (n-C18:0) + Water → sn-Glycero-3-phosphoethanolamine + proton + octadecanoate (n-C18:0)  (cytosol)
   Genes: Escherichia_coli_O104_H4_str_LB226692__.RAST.CDS.1321

161. Lysophospholipase L1 (2-acylglycerophosphoethanolamine, n-C18:1) (LPLIPAL1E181), EC 3.1.1.5
   1-Acyl-sn-glycero-3-phosphoethanolamine (n-C18:1) + Water → sn-Glycero-3-phosphoethanolamine + proton + octadecenoate (n-C18:1)  (cytosol)
   Genes: Escherichia_coli_O104_H4_str_LB226692__.RAST.CDS.1321

162. Lysophospholipase L1 (2-acylglycerophosphoglycerol, n-C12:0) (LPLIPAL1G120), EC 3.1.1.5
   1-Acyl-sn-glycero-3-phosphoglycerol (n-C12:0) + Water → laurate + Glycerophosphoglycerol + proton  (cytosol)
   Genes: Escherichia_coli_O104_H4_str_LB226692__.RAST.CDS.1321

163. Glycerophosphodiester phosphodiesterase (Glycerophosphoglycerol) (GPDDA4), EC 3.1.4.46
   Glycerophosphoglycerol + Water → Glycerol 3-phosphate + Glycerol + proton  (cytosol)
   Genes: Escherichia_coli_O104_H4_str_LB226692__.RAST.CDS.1830 or Escherichia_coli_O104_H4_str_LB226692__.RAST.CDS.3173

164. Lysophospholipase L1 (2-acylglycerophosphoglycerol, n-C14:0) (LPLIPAL1G140), EC 3.1.1.5
   1-Acyl-sn-glycero-3-phosphoglycerol (n-C14:0) + Water → Glycerophosphoglycerol + proton + tetradecanoate (n-C14:0)  (cytosol)
   Genes: Escherichia_coli_O104_H4_str_LB226692__.RAST.CDS.1321

165. Lysophospholipase L1 (2-acylglycerophosphoglycerol, n-C14:1) (LPLIPAL1G141), EC 3.1.1.5
   1-Acyl-sn-glycero-3-phosphoglycerol (n-C14:1) + Water → Glycerophosphoglycerol + proton + tetradecenoate (n-C14:1)  (cytosol)
   Genes: Escherichia_coli_O104_H4_str_LB226692__.RAST.CDS.1321

166. Lysophospholipase L1 (2-acylglycerophosphoglycerol, n-C16:0) (LPLIPAL1G160), EC 3.1.1.5
   1-Acyl-sn-glycero-3-phosphoglycerol (n-C16:0) + Water → Glycerophosphoglycerol + proton + Hexadecanoate (n-C16:0)  (cytosol)
   Genes: Escherichia_coli_O104_H4_str_LB226692__.RAST.CDS.1321

167. Lysophospholipase L1 (2-acylglycerophosphoglycerol, n-C16:1) (LPLIPAL1G161), EC 3.1.1.5
   1-Acyl-sn-glycero-3-phosphoglycerol (n-C16:1) + Water → Glycerophosphoglycerol + proton + Hexadecenoate (n-C16:1)  (cytosol)
   Genes: Escherichia_coli_O104_H4_str_LB226692__.RAST.CDS.1321

168. Lysophospholipase L1 (2-acylglycerophosphoglycerol, n-C18:0) (LPLIPAL1G180), EC 3.1.1.5
   1-Acyl-sn-glycero-3-phosphoglycerol (n-C18:0) + Water → Glycerophosphoglycerol + proton + octadecanoate (n-C18:0)  (cytosol)
   Genes: Escherichia_coli_O104_H4_str_LB226692__.RAST.CDS.1321

169. Lysophospholipase L1 (2-acylglycerophosphoglycerol, n-C18:1) (LPLIPAL1G181), EC 3.1.1.5
   1-Acyl-sn-glycero-3-phosphoglycerol (n-C18:1) + Water → Glycerophosphoglycerol + proton + octadecenoate (n-C18:1)  (cytosol)
   Genes: Escherichia_coli_O104_H4_str_LB226692__.RAST.CDS.1321

170. Lysophospholipase L2 (2-acylglycerophosphotidate, n-C12:0) (LPLIPAL2A120), EC 3.1.1.5
   2-dodecanoyl-sn-glycerol 3-phosphate + Water → laurate + Glycerol 3-phosphate + 2 proton  (cytosol)
   Genes: Escherichia_coli_O104_H4_str_LB226692__.RAST.CDS.1321

171. Lysophospholipase L2 (2-acylglycerophosphotidate, n-C14:0) (LPLIPAL2A140), EC 3.1.1.5
   2-tetradecanoyl-sn-glycerol 3-phosphate + Water → Glycerol 3-phosphate + 2 proton + tetradecanoate (n-C14:0)  (cytosol)
   Genes: Escherichia_coli_O104_H4_str_LB226692__.RAST.CDS.1321

172. Lysophospholipase L2 (2-acylglycerophosphotidate, n-C14:1) (LPLIPAL2A141), EC 3.1.1.5
   2-tetradec-7-enoyl-sn-glycerol 3-phosphate + Water → Glycerol 3-phosphate + 2 proton + tetradecenoate (n-C14:1)  (cytosol)
   Genes: Escherichia_coli_O104_H4_str_LB226692__.RAST.CDS.1321

173. Lysophospholipase L2 (2-acylglycerophosphotidate, n-C16:0) (LPLIPAL2A160), EC 3.1.1.5
   2-hexadecanoyl-sn-glycerol 3-phosphate + Water → Glycerol 3-phosphate + 2 proton + Hexadecanoate (n-C16:0)  (cytosol)
   Genes: Escherichia_coli_O104_H4_str_LB226692__.RAST.CDS.1321

174. Lysophospholipase L2 (2-acylglycerophosphotidate, n-C16:1) (LPLIPAL2A161), EC 3.1.1.5
   2-hexadec-9-enoyl-sn-glycerol 3-phosphate + Water → Glycerol 3-phosphate + 2 proton + Hexadecenoate (n-C16:1)  (cytosol)
   Genes: Escherichia_coli_O104_H4_str_LB226692__.RAST.CDS.1321

175. Lysophospholipase L2 (2-acylglycerophosphotidate, n-C18:0) (LPLIPAL2A180), EC 3.1.1.5
   2-octadecanoyl-sn-glycerol 3-phosphate + Water → Glycerol 3-phosphate + 2 proton + octadecanoate (n-C18:0)  (cytosol)
   Genes: Escherichia_coli_O104_H4_str_LB226692__.RAST.CDS.1321

176. Lysophospholipase L2 (2-acylglycerophosphotidate, n-C18:1) (LPLIPAL2A181), EC 3.1.1.5
   2-octadec-11-enoyl-sn-glycerol 3-phosphate + Water → Glycerol 3-phosphate + 2 proton + octadecenoate (n-C18:1)  (cytosol)
   Genes: Escherichia_coli_O104_H4_str_LB226692__.RAST.CDS.1321

177. Lysophospholipase L2 (2-acylglycerophosphoethanolamine, n-C12:0) (LPLIPAL2E120), EC 3.1.1.5
   2-Acyl-sn-glycero-3-phosphoethanolamine (n-C12:0) + Water → laurate + sn-Glycero-3-phosphoethanolamine + proton  (cytosol)
   Genes: Escherichia_coli_O104_H4_str_LB226692__.RAST.CDS.1321

178. Lysophospholipase L2 (2-acylglycerophosphoethanolamine, n-C14:0) (LPLIPAL2E140), EC 3.1.1.5
   2-Acyl-sn-glycero-3-phosphoethanolamine (n-C14:0) + Water → sn-Glycero-3-phosphoethanolamine + proton + tetradecanoate (n-C14:0)  (cytosol)
   Genes: Escherichia_coli_O104_H4_str_LB226692__.RAST.CDS.1321

179. Lysophospholipase L2 (2-acylglycerophosphoethanolamine, n-C14:1) (LPLIPAL2E141), EC 3.1.1.5
   2-Acyl-sn-glycero-3-phosphoethanolamine (n-C14:1) + Water → sn-Glycero-3-phosphoethanolamine + proton + tetradecenoate (n-C14:1)  (cytosol)
   Genes: Escherichia_coli_O104_H4_str_LB226692__.RAST.CDS.1321

180. Lysophospholipase L2 (2-acylglycerophosphoethanolamine, n-C16:0) (LPLIPAL2E160), EC 3.1.1.5
   2-Acyl-sn-glycero-3-phosphoethanolamine (n-C16:0) + Water → sn-Glycero-3-phosphoethanolamine + proton + Hexadecanoate (n-C16:0)  (cytosol)
   Genes: Escherichia_coli_O104_H4_str_LB226692__.RAST.CDS.1321

181. Lysophospholipase L2 (2-acylglycerophosphoethanolamine, n-C16:1) (LPLIPAL2E161), EC 3.1.1.5
   2-Acyl-sn-glycero-3-phosphoethanolamine (n-C16:1) + Water → sn-Glycero-3-phosphoethanolamine + proton + Hexadecenoate (n-C16:1)  (cytosol)
   Genes: Escherichia_coli_O104_H4_str_LB226692__.RAST.CDS.1321

182. Lysophospholipase L2 (2-acylglycerophosphoethanolamine, n-C18:0) (LPLIPAL2E180), EC 3.1.1.5
   2-Acyl-sn-glycero-3-phosphoethanolamine (n-C18:0) + Water → sn-Glycero-3-phosphoethanolamine + proton + octadecanoate (n-C18:0)  (cytosol)
   Genes: Escherichia_coli_O104_H4_str_LB226692__.RAST.CDS.1321

183. Lysophospholipase L2 (2-acylglycerophosphoethanolamine, n-C18:1) (LPLIPAL2E181), EC 3.1.1.5
   2-Acyl-sn-glycero-3-phosphoethanolamine (n-C18:1) + Water → sn-Glycero-3-phosphoethanolamine + proton + octadecenoate (n-C18:1)  (cytosol)
   Genes: Escherichia_coli_O104_H4_str_LB226692__.RAST.CDS.1321

184. Lysophospholipase L2 (2-acylglycerophosphoglycerol, n-C12:0) (LPLIPAL2G120), EC 3.1.1.5
   2-Acyl-sn-glycero-3-phosphoglycerol (n-C12:0) + Water → laurate + Glycerophosphoglycerol + proton  (cytosol)
   Genes: Escherichia_coli_O104_H4_str_LB226692__.RAST.CDS.1321

185. Lysophospholipase L2 (2-acylglycerophosphoglycerol, n-C14:0) (LPLIPAL2G140), EC 3.1.1.5
   2-Acyl-sn-glycero-3-phosphoglycerol (n-C14:0) + Water → Glycerophosphoglycerol + proton + tetradecanoate (n-C14:0)  (cytosol)
   Genes: Escherichia_coli_O104_H4_str_LB226692__.RAST.CDS.1321

186. Lysophospholipase L2 (2-acylglycerophosphoglycerol, n-C14:1) (LPLIPAL2G141), EC 3.1.1.5
   2-Acyl-sn-glycero-3-phosphoglycerol (n-C14:1) + Water → Glycerophosphoglycerol + proton + tetradecenoate (n-C14:1)  (cytosol)
   Genes: Escherichia_coli_O104_H4_str_LB226692__.RAST.CDS.1321

187. Lysophospholipase L2 (2-acylglycerophosphoglycerol, n-C16:0) (LPLIPAL2G160), EC 3.1.1.5
   2-Acyl-sn-glycero-3-phosphoglycerol (n-C16:0) + Water → Glycerophosphoglycerol + proton + Hexadecanoate (n-C16:0)  (cytosol)
   Genes: Escherichia_coli_O104_H4_str_LB226692__.RAST.CDS.1321

188. Lysophospholipase L2 (2-acylglycerophosphoglycerol, n-C16:1) (LPLIPAL2G161), EC 3.1.1.5
   2-Acyl-sn-glycero-3-phosphoglycerol (n-C16:1) + Water → Glycerophosphoglycerol + proton + Hexadecenoate (n-C16:1)  (cytosol)
   Genes: Escherichia_coli_O104_H4_str_LB226692__.RAST.CDS.1321

189. Lysophospholipase L2 (2-acylglycerophosphoglycerol, n-C18:0) (LPLIPAL2G180), EC 3.1.1.5
   2-Acyl-sn-glycero-3-phosphoglycerol (n-C18:0) + Water → Glycerophosphoglycerol + proton + octadecanoate (n-C18:0)  (cytosol)
   Genes: Escherichia_coli_O104_H4_str_LB226692__.RAST.CDS.1321

190. Lysophospholipase L2 (2-acylglycerophosphoglycerol, n-C18:1) (LPLIPAL2G181), EC 3.1.1.5
   2-Acyl-sn-glycero-3-phosphoglycerol (n-C18:1) + Water → Glycerophosphoglycerol + proton + octadecenoate (n-C18:1)  (cytosol)
   Genes: Escherichia_coli_O104_H4_str_LB226692__.RAST.CDS.1321